# Triacylglycerol Degradation TG(18:2(9Z,12Z)/22:1(13Z)/16:0) (SMP0013176, PW014040)

Organism: Arabidopsis thaliana
Category: Metabolite Pathway / Metabolic

## Description
In higher plants, the primary seed storage reserve is triacylglycerol rather than carbohydrates. Thus, triacylglycerol degradation is an important pathway from which plants obtain energy for growth. First, triacylglycerol lipase, an enzyme localized to the oil body (storage vacuole) membrane, catalyzes the conversion of a triglyceride into a 1,2-diglyceride. Second, the predicted enzyme diglyceride lipase (coloured orange in the image) is theorized to catalyze the conversion of a 1,2-diglyceride iinto a 2-acylglycerol. Third, a 2-acylglycerol is spontaneously converted into a 1-monoglyceride. Fourth, acylhydrolase catalyzes the conversion of a 1-monoglyceride into glycerol. Fifth, glycerol kinase catalyzes the conversion of glycerol into glycerol 3-phosphate. Sixth, glycerol-3-phosphate dehydrogenase (coloured dark green in the image), localized to the mitochondrial inner membrane, catalyzes the conversion of glycerol 3-phosphate into glycerone phosphate.

## Reactions and transport
1. Water + TG(18:2(9Z,12Z)/22:1(13Z)/16:0) => DG(18:2(9Z,12Z)/22:1(13Z)/0:0) + Palmitic acid + Hydrogen Ion; enzyme: triacylglycerol lipase (SDP1); EC 3.1.1.3
2. Water + DG(18:2(9Z,12Z)/22:1(13Z)/0:0) => Linoleic acid + MG(0:0/22:1(13Z)/0:0) + Hydrogen Ion; enzyme: diglyceride lipase (?); EC 3.1.1.34/3.1.1.79
3. MG(0:0/22:1(13Z)/0:0) => MG(22:1(13Z)/0:0/0:0); spontaneous
4. Water + MG(22:1(13Z)/0:0/0:0) => Glycerol + Hydrogen Ion + Erucic acid; enzyme: acylhydrolase (DSEL); EC 3.1.1.23
5. Glycerol + Adenosine triphosphate <=> Adenosine diphosphate + Hydrogen Ion + Glycerol 3-phosphate; enzyme: glycerol kinase (NHO1); EC 2.7.1.30
6. Transport: Glycerol 3-phosphate [Cytosol] => Glycerol 3-phosphate [Mitochondrial Inner Membrane]; transporter: glycerol 3-phosphate transporter (?)
7. Glycerol 3-phosphate + an electron-transfer quinone => Glycerone phosphate + electron-transfer quinol; enzyme: glycerol-3-phosphate dehydrogenase (SDP6); EC 1.1.5.3

## Linked pathways
diacylglycerol and triacylglycerol biosynthesis via TG(18:2(9Z,12Z)/22:1(13Z)/16:0)

## Proteins
glycerol kinase (NHO1, Q9M8L4); acylhydrolase (DSEL, O49523); glycerol 3-phosphate transporter (?, Z0Z000); glycerol-3-phosphate dehydrogenase (SDP6, Q9SS48); diglyceride lipase (?, Z0Z000); triacylglycerol lipase (SDP1, Q9LZA6)

## Metabolites
Adenosine diphosphate; Adenosine triphosphate; DG(18:2(9Z,12Z)/22:1(13Z)/0:0); Erucic acid; Glycerol; Glycerol 3-phosphate; Glycerone phosphate; Hydrogen Ion; Linoleic acid; MG(0:0/22:1(13Z)/0:0); MG(22:1(13Z)/0:0/0:0); Palmitic acid; TG(18:2(9Z,12Z)/22:1(13Z)/16:0); Water; an electron-transfer quinone; electron-transfer quinol

## References
PMID 22303259, PMID 21477884, PMID 14756771, PMID 12586344, PMID 11130712, PMID 27862469, PMID 11130713